Fatty Acid Degradation in Leptospira interrogans serovar Lai str. 56601
Subsystem of 189518.3 (emmamglass/PATHGENN), a genome-scale metabolic model of Leptospira interrogans serovar Lai str. 56601. It holds 9 reactions and 31 genes.
The model file names no subsystems; reactions are grouped by the subsystem or pathway that their identifiers have in BiGG, VMH, KEGG or MetaCyc, so a group may be only a fragment of its pathway.
The model names genes by KEGG entries, such as lil:LA_2361. These are probably homologs, not this organism's own genes.

- 1-Alcohol + NAD <=> RCHO + NADH + H+ in the cytosol. primary_alcohol:NAD+ oxidoreductase (EC 1.1.1.1, 1.1.1.71), encoded by lil:LA_2361 or ipo:Ilyop_0062 or tpe:Tpen_1516 or bxe:Bxe_C1266 or lil:LA_0325 or lil:LA_2629 or lil:LA_3354.
- H2O + NAD + RCHO <=> Fatty acid + NADH + 2 H+ in the cytosol. Aldehyde:NAD+ oxidoreductase (EC 1.2.1.3, 1.2.1.5), encoded by sld:T261_0279 or lil:LA_0869.
- 2 Acetyl-CoA <=> CoA + Acetoacetyl-CoA in the cytosol. Acetyl-Coa C-Acyltransferase, Putative / 3-Ketoacyl-Coa Thiolase, Putative (EC 2.3.1.9), encoded by lil:LA_0457 or lil:LA_0828 or lil:LA_3135 or lil:LA_4139.
- (S)-3-Hydroxybutyryl-CoA + NAD <=> Acetoacetyl-CoA + NADH + H+ in the cytosol. Long-Chain-3-Hydroxyacyl-Coa Dehydrogenase (EC 1.1.1.211, 1.1.1.35), encoded by vcp:H9L18_12175.
- FAD + Butyryl-CoA <=> Crotonyl-CoA + FADH2 in the cytosol. Butanoyl-CoA:oxygen 2-oxidoreductase (EC 1.3.3.6, 1.3.8.1, 1.3.99.-), encoded by laj:A0128_11770 or lil:LA_3627 or lic:LIC_13281 or lil:LA_1930 or lkm:EFP84_15395 or lie:LIF_A2159 or fnu:FN1424 or sfla:SPHFLASMR4Y_01522 or lil:LA_1130 or bsed:DN745_03645 or lkm:EFP84_03675 or lil:LA_3363.
- H2O + Crotonyl-CoA <=> (S)-3-Hydroxybutyryl-CoA in the cytosol. Probable Enoyl-Coa Hydratase/Isomerase (EC 4.2.1.-, 4.2.1.17, 4.2.1.55), encoded by lil:LA_1032 or lie:LIF_A2931 or lil:LA_1198 or lie:LIF_A1847 or lie:LIF_A2699.
- (2E)-Dodecenoyl-CoA + FADH2 => Lauroyl-CoA + FAD in the cytosol. Lauroyl-CoA:(acceptor) 2,3-oxidoreductase (EC 1.3.3.6, 1.3.99.-, 1.3.99.13), encoded by laj:A0128_11770 or lil:LA_3627 or lic:LIC_13281 or lil:LA_1930 or lkm:EFP84_15395 or lie:LIF_A2159 or sfla:SPHFLASMR4Y_01522 or lil:LA_1130 or bsed:DN745_03645 or lkm:EFP84_03675 or lil:LA_3363.
- (2E)-Octenoyl-CoA + FADH2 => Octanoyl-CoA + FAD in the cytosol. Octanoyl-CoA:oxygen 2-oxidoreductase (EC 1.3.3.6, 1.3.99.-, 1.3.99.13), encoded by laj:A0128_11770 or lil:LA_3627 or lic:LIC_13281 or lil:LA_1930 or lkm:EFP84_15395 or lie:LIF_A2159 or sfla:SPHFLASMR4Y_01522 or lil:LA_1130 or bsed:DN745_03645 or lkm:EFP84_03675 or lil:LA_3363.
- (2E)-Decenoyl-CoA + FADH2 => Decanoyl-CoA + FAD in the cytosol. Decanoyl-CoA:(acceptor) 2,3-oxidoreductase (EC 1.3.3.6, 1.3.99.-, 1.3.99.13), encoded by laj:A0128_11770 or lil:LA_3627 or lic:LIC_13281 or lil:LA_1930 or lkm:EFP84_15395 or lie:LIF_A2159 or sfla:SPHFLASMR4Y_01522 or lil:LA_1130 or bsed:DN745_03645 or lkm:EFP84_03675 or lil:LA_3363.

Genes: lil:LA_2361, ipo:Ilyop_0062, tpe:Tpen_1516, bxe:Bxe_C1266, lil:LA_0325, lil:LA_2629, lil:LA_3354, vcp:H9L18_12175, lil:LA_0457, lil:LA_0828, lil:LA_3135, lil:LA_4139, sld:T261_0279, lil:LA_0869, laj:A0128_11770, lil:LA_3627, lic:LIC_13281, lil:LA_1930, lkm:EFP84_15395, lie:LIF_A2159, fnu:FN1424, sfla:SPHFLASMR4Y_01522, lil:LA_1130, bsed:DN745_03645, lkm:EFP84_03675, lil:LA_3363, lil:LA_1032, lie:LIF_A2931, lil:LA_1198, lie:LIF_A1847, lie:LIF_A2699